Streptomycin biosynthesis in Bacteroides sp. An19 & An51A & An269 & An279 & CAG:702 (metagenomic species pangenome msp_0349)
Subsystem of Gut microbiome atlas model msp_0349, a genome-scale metabolic model of Bacteroides sp. An19 & An51A & An269 & An279 & CAG:702 (metagenomic species pangenome msp_0349). It holds 8 reactions.
The model file names no subsystems; reactions are grouped by the subsystem or pathway that their identifiers have in BiGG, VMH, KEGG or MetaCyc, so a group may be only a fragment of its pathway.

1. ATP:D-glucose 6-phosphotransferase (rxn00216), EC 2.7.1.1, 2.7.1.2
   ATP + D-Glucose → ADP + D-glucose-6-phosphate  (cytosol)

2. 1D-myo-inositol-3-phosphate lyase (isomerizing) (rxn05072), EC 5.5.1.4
   D-glucose-6-phosphate ⇌ Inositol 3-phosphate  (cytosol)

3. 1D-myo-Inositol 3-phosphate phosphahydrolase (rxn00883), EC 3.1.3.25
   H2O + Inositol 3-phosphate → Phosphate + H+ + L-Inositol  (cytosol)

4. myo-Inositol:NAD+ 2-oxidoreductase (rxn00879), EC 1.1.1.18
   NADH + H+ + 2-Inosose → NAD + L-Inositol  (cytosol)

5. dTTP:alpha-D-glucose-1-phosphate thymidylyltransferase (rxn01675), EC 2.7.7.24, 2.7.7.33
   Glucose-1-phosphate + TTP ⇌ PPi + dTDPglucose  (cytosol)

6. dTDPglucose 4,6-hydro-lyase (rxn01997), EC 4.2.1.46
   dTDPglucose → H2O + dTDP-4-oxo-6-deoxy-D-glucose  (cytosol)

7. dTDP-4-dehydro-6-deoxy-D-glucose 3,5-epimerase (rxn02000), EC 5.1.3.13
   dTDP-4-oxo-6-deoxy-D-glucose ⇌ dTDP-4-oxo-L-rhamnose  (cytosol)

8. dTDP-6-deoxy-L-mannose:NADP+ 4-oxidoreductase (rxn02003), EC 1.1.1.133
   NADPH + H+ + dTDP-4-oxo-L-rhamnose → NADP + dTDP-rhamnose  (cytosol)